halo_metacycmodel_100 (Halo-GEM): L-lysine biosynthesis I
Organism: an organism that the file does not name
8 reactions and 9 genes.

1. 4-hydroxy-tetrahydrodipicolinate synthase (DIHYDRODIPICSYN-RXN), EC 4.3.3.7
   L-aspartate 4-semialdehyde + pyruvate => (2S,4S)-4-hydroxy-2,3,4,5-tetrahydrodipicolinate + H+ + H2O  (system)
   Genes: TD01GL003087
   Evidence: PMID 20503968

2. 4-hydroxy-tetrahydrodipicolinate reductase (RXN-14014), EC 1.17.1.8
   (2S,4S)-4-hydroxy-2,3,4,5-tetrahydrodipicolinate + NADH-P-OR-NOP + H+ => (S)-2,3,4,5-tetrahydrodipicolinate + NAD(P)+ + H2O  (system)
   Genes: TD01GL000345
   Evidence: PMID 4378965

3. aspartate kinase;aspartokinase (ASPARTATEKIN-RXN), EC 2.7.2.4
   ATP + L-aspartate => ADP + L-aspartyl-4-phosphate  (system)
   Genes: TD01GL000741

4. aspartate semialdehyde dehydrogenase;aspartate-beta-semialdehyde dehydrogenase;aspartate-semialdehyde dehydrogenase (ASPARTATE-SEMIALDEHYDE-DEHYDROGENASE-RXN), EC 1.2.1.11
   L-aspartate 4-semialdehyde + NADP+ + phosphate <=> L-aspartyl-4-phosphate + NADPH + H+  (system)
   Genes: TD01GL001630

5. N-succinyldiaminopimelate-aminotransferase;N-succinyldiaminopimelate aminotransferase (SUCCINYLDIAMINOPIMTRANS-RXN), EC 2.6.1.17
   2-oxoglutarate + N-succinyl-L,L-2,6-diaminopimelate <=> L-glutamate + N-succinyl-2-amino-6-ketopimelate  (system)
   Genes: TD01GL000520 or TD01GL002006

6. succinyl-diaminopimelate desuccinylase;N-succinyl-L,L-diaminopimelate desuccinylase (SUCCDIAMINOPIMDESUCC-RXN), EC 3.5.1.18
   N-succinyl-L,L-2,6-diaminopimelate + H2O => L,L-diaminopimelate + succinate  (system)
   Genes: TD01GL000517

7. diaminopimelate epimerase (DIAMINOPIMEPIM-RXN), EC 5.1.1.7
   L,L-diaminopimelate <=> meso-diaminopimelate  (system)
   Genes: TD01GL003702

8. diaminopimelate decarboxylase (DIAMINOPIMDECARB-RXN), EC 4.1.1.20
   meso-diaminopimelate + H+ => CO2 + L-lysine  (system)
   Genes: TD01GL003703

Genes: TD01GL003087, TD01GL003702, TD01GL003703, TD01GL000345, TD01GL000741, TD01GL001630, TD01GL000520, TD01GL002006, TD01GL000517